Pathway: Pantothenate and CoA biosynthesis - Methylacidimicrobium sp. B4
KEGG pathway mehb00770
Organism: Methylacidimicrobium sp. B4
The steps and any description are KEGG's general ones. This genome's genes are matched to them by orthology.
Only part of this genome's gene assignments is listed here.
Class: Metabolism > Metabolism of cofactors and vitamins

[Reactions]
- Pantetheine 4'-phosphate <=> Dephospho-CoA. Dephospho-CoA + H2O <=> Pantetheine 4'-phosphate + AMP (R03036, EC 3.6.1.9). Catalysed by nucleoside triphosphate diphosphatase: mazG (MacB4_02885).
